Pathway: Biosynthesis of cofactors - Corynebacterium lizhenjunii
KEGG pathway cliz01240
Organism: Corynebacterium lizhenjunii (Prokaryotes > Bacteria > Actinomycetota > Corynebacterium)
Genes are placed on KEGG's reference pathway by orthology. The organism may not use every step.
Class: Pathway map

Heme biosynthesis, bacteria, glutamyl-tRNA => coproporphyrin III => heme (module M00926, complete in this genome):
1. L-Glutamyl-tRNA(Glu) => (S)-4-Amino-5-oxopentanoate. L-Glutamyl-tRNA(Glu) + NADPH + H+ <=> (S)-4-Amino-5-oxopentanoate + tRNA(Glu) + NADP+ (R04109, EC 1.2.1.70). Catalysed by glutamyl-tRNA reductase: G7Y31_01435.
2. (S)-4-Amino-5-oxopentanoate => 5-Aminolevulinate. 5-Aminolevulinate <=> (S)-4-Amino-5-oxopentanoate (R02272, EC 5.4.3.8). Catalysed by glutamate-1-semialdehyde 2,1-aminomutase: hemL (G7Y31_01505).
3. 5-Aminolevulinate => Porphobilinogen. 2 5-Aminolevulinate <=> Porphobilinogen + 2 H2O (R00036, EC 4.2.1.24). Catalysed by porphobilinogen synthase: hemB (G7Y31_01450).
4. Porphobilinogen => Hydroxymethylbilane. 4 Porphobilinogen + H2O <=> Hydroxymethylbilane + 4 Ammonia (R00084, EC 2.5.1.61). Catalysed by hydroxymethylbilane synthase: hemC (G7Y31_01440).
5. Hydroxymethylbilane => Uroporphyrinogen III. Hydroxymethylbilane <=> Uroporphyrinogen III + H2O (R03165, EC 4.2.1.75). Catalysed by uroporphyrinogen III methyltransferase / synthase: G7Y31_01445.
6. Uroporphyrinogen III => Coproporphyrinogen III. Uroporphyrinogen III <=> Coproporphyrinogen III + 4 CO2 (R03197, EC 4.1.1.37). Catalysed by uroporphyrinogen decarboxylase: hemE (G7Y31_01465).
7. Coproporphyrinogen III => Coproporphyrin III. Coproporphyrinogen III + 3 Oxygen <=> Coproporphyrin III + 3 Hydrogen peroxide (R04178, EC 1.3.3.15). Catalysed by protoporphyrinogen/coproporphyrinogen III oxidase: G7Y31_01470.
8. Coproporphyrin III => Fe-coproporphyrin III. Fe-coproporphyrin III + 2 H+ <=> Coproporphyrin III + Fe2+ (R11329, EC 4.99.1.9). Catalysed by protoporphyrin/coproporphyrin ferrochelatase: G7Y31_05970.
9. Fe-coproporphyrin III => Heme. Fe-coproporphyrin III + 2 Hydrogen peroxide <=> Heme + 2 CO2 + 4 H2O (R11522, EC 1.3.98.5). Catalysed by hydrogen peroxide-dependent heme synthase: G7Y31_06940.

Coenzyme A biosynthesis, pantothenate => CoA (module M00120, complete in this genome):
1. Pantothenate => D-4'-Phosphopantothenate. ATP + Pantothenate <=> ADP + D-4'-Phosphopantothenate (R03018, EC 2.7.1.33). Catalysed by type I pantothenate kinase: G7Y31_04065.
2. D-4'-Phosphopantothenate => (R)-4'-Phosphopantothenoyl-L-cysteine. CTP + D-4'-Phosphopantothenate + L-Cysteine <=> CMP + Diphosphate + (R)-4'-Phosphopantothenoyl-L-cysteine (R04231, EC 6.3.2.5). Catalysed by phosphopantothenoylcysteine decarboxylase / phosphopantothenate---cysteine ligase: coaBC (G7Y31_06230).
3. (R)-4'-Phosphopantothenoyl-L-cysteine => Pantetheine 4'-phosphate. (R)-4'-Phosphopantothenoyl-L-cysteine <=> Pantetheine 4'-phosphate + CO2 (R03269, EC 4.1.1.36). Catalysed by phosphopantothenoylcysteine decarboxylase / phosphopantothenate---cysteine ligase: coaBC.
4. Pantetheine 4'-phosphate => Dephospho-CoA. ATP + Pantetheine 4'-phosphate <=> Diphosphate + Dephospho-CoA (R03035, EC 2.7.7.3). Catalysed by pantetheine-phosphate adenylyltransferase: coaD (G7Y31_05255).
5. Dephospho-CoA => CoA. ATP + Dephospho-CoA <=> ADP + CoA (R00130, EC 2.7.1.24). Catalysed by dephospho-CoA kinase: G7Y31_05345.

Adenine ribonucleotide biosynthesis, IMP => ADP,ATP (module M00049, complete in this genome):
1. IMP => N6-(1,2-Dicarboxyethyl)-AMP. GTP + IMP + L-Aspartate <=> GDP + Orthophosphate + N6-(1,2-Dicarboxyethyl)-AMP (R01135, EC 6.3.4.4). Catalysed by adenylosuccinate synthase: G7Y31_10625.
2. N6-(1,2-Dicarboxyethyl)-AMP => AMP. N6-(1,2-Dicarboxyethyl)-AMP <=> Fumarate + AMP (R01083, EC 4.3.2.2). Catalysed by adenylosuccinate lyase: G7Y31_10320.
3. AMP => ADP. ATP + AMP <=> 2 ADP (R00127, EC 2.7.4.3). Catalysed by adenylate kinase: G7Y31_02370.
4. ADP => ATP. ATP + NDP <=> ADP + Nucleoside triphosphate (R00331, EC 2.7.4.6). Catalysed by nucleoside-diphosphate kinase: ndk (G7Y31_08905).

C1-unit interconversion, prokaryotes (module M00140, complete in this genome):
1. Tetrahydrofolate => 5,10-Methylenetetrahydrofolate. 5,10-Methylenetetrahydrofolate + Glycine + H2O <=> Tetrahydrofolate + L-Serine (R00945, EC 2.1.2.1). Catalysed by glycine hydroxymethyltransferase: G7Y31_04070.
2. 5,10-Methylenetetrahydrofolate <=> 5,10-Methenyltetrahydrofolate. 5,10-Methylenetetrahydrofolate + NADP+ <=> 5,10-Methenyltetrahydrofolate + NADPH (R01220, EC 1.5.1.5). Catalysed by methylenetetrahydrofolate dehydrogenase (NADP+) / methenyltetrahydrofolate cyclohydrolase: G7Y31_02725.
3. 5,10-Methenyltetrahydrofolate <=> 10-Formyltetrahydrofolate. 5,10-Methenyltetrahydrofolate + H2O <=> 10-Formyltetrahydrofolate + H+ (R01655, EC 3.5.4.9). Catalysed by methylenetetrahydrofolate dehydrogenase (NADP+) / methenyltetrahydrofolate cyclohydrolase: G7Y31_02725.
4. 10-Formyltetrahydrofolate => Tetrahydrofolate. Tetrahydrofolate + Formate + ATP <=> ADP + Orthophosphate + 10-Formyltetrahydrofolate (R00943, EC 6.3.4.3). Catalysed by formate--tetrahydrofolate ligase: G7Y31_05880.

Lipoic acid biosynthesis, plants and bacteria, octanoyl-ACP => dihydrolipoyl-E2/H (module M00881, complete in this genome):
1. Octanoyl-[acp] => [Lipoyl-carrier protein E2]-N6-octanoyl-L-lysine. Octanoyl-[acp] + Lipoyl-carrier protein E2 <=> [Lipoyl-carrier protein E2]-N6-octanoyl-L-lysine + Acyl-carrier protein (R12427, EC 2.3.1.181). Catalysed by lipoyl(octanoyl) transferase: lipB (G7Y31_08235).
2. [Lipoyl-carrier protein E2]-N6-octanoyl-L-lysine => Enzyme N6-(dihydrolipoyl)lysine. [Lipoyl-carrier protein E2]-N6-octanoyl-L-lysine + [Fe-S] cluster scaffold protein carrying a [4Fe-4S]2+ cluster + 2 S-Adenosyl-L-methionine + 2 Reduced [2Fe-2S] ferredoxin + 8 H+ <=> Enzyme N6-(dihydrolipoyl)lysine + [Fe-S] cluster scaffold protein + 2 Hydrogen sulfide + 4 Fe2+ + 2 L-Methionine + 2 5'-Deoxyadenosine + 2 Oxidized [2Fe-2S] ferredoxin (R12423, EC 2.8.1.8). Catalysed by lipoyl synthase: lipA (G7Y31_08240).
3. From the substrate of step 1: Octanoyl-[acp] => [Glycine cleavage system H]-N6-octanoyl-L-lysine. Octanoyl-[acp] + Glycine cleavage system H <=> [Glycine cleavage system H]-N6-octanoyl-L-lysine + Acyl-carrier protein (R12428, EC 2.3.1.181). Catalysed by lipoyl(octanoyl) transferase: lipB.
4. [Glycine cleavage system H]-N6-octanoyl-L-lysine => Dihydrolipoylprotein. [Glycine cleavage system H]-N6-octanoyl-L-lysine + [Fe-S] cluster scaffold protein carrying a [4Fe-4S]2+ cluster + 2 S-Adenosyl-L-methionine + 2 Reduced [2Fe-2S] ferredoxin + 8 H+ <=> Dihydrolipoylprotein + [Fe-S] cluster scaffold protein + 2 Hydrogen sulfide + 4 Fe2+ + 2 L-Methionine + 2 5'-Deoxyadenosine + 2 Oxidized [2Fe-2S] ferredoxin (R12424, EC 2.8.1.8). Catalysed by lipoyl synthase: lipA.

Heme biosynthesis, plants and bacteria, glutamate => heme (module M00121, partly present):
1. L-Glutamate => L-Glutamyl-tRNA(Glu). tRNA(Glu) + L-Glutamate + ATP <=> L-Glutamyl-tRNA(Glu) + Diphosphate + AMP (R05578, EC 6.1.1.17). Catalysed by glutamyl-tRNA synthetase: gluQRS (G7Y31_00765), G7Y31_05105.
2. L-Glutamyl-tRNA(Glu) => (S)-4-Amino-5-oxopentanoate. Reaction R04109 (G7Y31_01435), as in step 1 of module M00926.
3. (S)-4-Amino-5-oxopentanoate => 5-Aminolevulinate. Reaction R02272 (hemL), as in step 2 of module M00926.
4. 5-Aminolevulinate => Porphobilinogen. Reaction R00036 (hemB), as in step 3 of module M00926.
5. Porphobilinogen => Hydroxymethylbilane. Reaction R00084 (hemC), as in step 4 of module M00926.
6. Hydroxymethylbilane => Uroporphyrinogen III. Reaction R03165 (G7Y31_01445), as in step 5 of module M00926.
7. Uroporphyrinogen III => Coproporphyrinogen III. Reaction R03197 (hemE), as in step 6 of module M00926.
8. Coproporphyrinogen III => Protoporphyrinogen IX. Reaction R03220 or R06895. No gene is listed for this step.
9. Protoporphyrinogen IX => Protoporphyrin. Protoporphyrinogen IX + 3 Oxygen <=> Protoporphyrin + 3 Hydrogen peroxide (R03222, EC 1.3.3.4). Catalysed by protoporphyrinogen/coproporphyrinogen III oxidase: G7Y31_01470.
10. Protoporphyrin => Heme. Protoporphyrin + Fe2+ <=> Heme + 2 H+ (R00310, EC 4.98.1.1). Catalysed by protoporphyrin/coproporphyrin ferrochelatase: G7Y31_05970.

Riboflavin biosynthesis, plants and bacteria, GTP => riboflavin/FMN/FAD (module M00125, partly present):
1. GTP => 2,5-Diamino-6-(5-phospho-D-ribosylamino)pyrimidin-4(3H)-one. GTP + 4 H2O <=> Formate + 2,5-Diamino-6-(5-phospho-D-ribosylamino)pyrimidin-4(3H)-one + 2 Orthophosphate (R00425, EC 3.5.4.25). Catalysed by 3,4-dihydroxy 2-butanone 4-phosphate synthase / GTP cyclohydrolase II: G7Y31_06185.
2. 2,5-Diamino-6-(5-phospho-D-ribosylamino)pyrimidin-4(3H)-one => 5-Amino-6-(5'-phosphoribosylamino)uracil. 2,5-Diamino-6-(5-phospho-D-ribosylamino)pyrimidin-4(3H)-one + H2O <=> 5-Amino-6-(5'-phosphoribosylamino)uracil + Ammonia (R03459, EC 3.5.4.26). Catalysed by diaminohydroxyphosphoribosylaminopyrimidine deaminase / 5-amino-6-(5-phosphoribosylamino)uracil reductase: ribD (G7Y31_06195).
3. 5-Amino-6-(5'-phosphoribosylamino)uracil => 5-Amino-6-(5'-phospho-D-ribitylamino)uracil. 5-Amino-6-(5'-phospho-D-ribitylamino)uracil + NADP+ <=> 5-Amino-6-(5'-phosphoribosylamino)uracil + NADPH + H+ (R03458, EC 1.1.1.193). Catalysed by diaminohydroxyphosphoribosylaminopyrimidine deaminase / 5-amino-6-(5-phosphoribosylamino)uracil reductase: ribD.
4. 5-Amino-6-(5'-phospho-D-ribitylamino)uracil => 5-Amino-6-(1-D-ribitylamino)uracil. Reaction R07280. No gene is listed for this step.
5. New starting compound: D-Ribulose 5-phosphate => L-3,4-Dihydroxybutan-2-one 4-phosphate. D-Ribulose 5-phosphate <=> L-3,4-Dihydroxybutan-2-one 4-phosphate + Formate (R07281, EC 4.1.99.12). Catalysed by 3,4-dihydroxy 2-butanone 4-phosphate synthase / GTP cyclohydrolase II: G7Y31_06185.
6. 5-Amino-6-(1-D-ribitylamino)uracil + L-3,4-Dihydroxybutan-2-one 4-phosphate => 6,7-Dimethyl-8-(D-ribityl)lumazine. 5-Amino-6-(1-D-ribitylamino)uracil + L-3,4-Dihydroxybutan-2-one 4-phosphate <=> 6,7-Dimethyl-8-(D-ribityl)lumazine + 2 H2O + Orthophosphate (R04457, EC 2.5.1.78). Catalysed by 6,7-dimethyl-8-ribityllumazine synthase: G7Y31_06180.
7. 6,7-Dimethyl-8-(D-ribityl)lumazine => Riboflavin. 2 6,7-Dimethyl-8-(D-ribityl)lumazine <=> Riboflavin + 5-Amino-6-(1-D-ribitylamino)uracil (R00066, EC 2.5.1.9). Catalysed by riboflavin synthase: G7Y31_06190.
8. Riboflavin => FMN. ATP + Riboflavin <=> ADP + FMN (R00549, EC 2.7.1.26). Catalysed by riboflavin kinase / FMN adenylyltransferase: G7Y31_07360.
9. FMN => FAD. ATP + FMN <=> Diphosphate + FAD (R00161, EC 2.7.7.2). Catalysed by riboflavin kinase / FMN adenylyltransferase: G7Y31_07360.

Tetrahydrofolate biosynthesis, mediated by ribA and trpF, GTP => THF (module M00840, partly present):
1. GTP => 2,5-Diamino-6-(5-phospho-D-ribosylamino)pyrimidin-4(3H)-one. Reaction R00425 (G7Y31_06185), as in step 1 of module M00125.
2. 2,5-Diamino-6-(5-phospho-D-ribosylamino)pyrimidin-4(3H)-one => Dihydroneopterin phosphate. Reaction R11072. No gene is listed for this step.
3. Dihydroneopterin phosphate => 7,8-Dihydroneopterin. Reaction R04621. No gene is listed for this step.
4. 7,8-Dihydroneopterin => 6-(Hydroxymethyl)-7,8-dihydropterin. 7,8-Dihydroneopterin <=> Glycolaldehyde + 6-(Hydroxymethyl)-7,8-dihydropterin (R03504, EC 4.1.2.25). Catalysed by 7,8-dihydroneopterin aldolase/epimerase/oxygenase: folB (G7Y31_01970).
5. 6-(Hydroxymethyl)-7,8-dihydropterin => 6-Hydroxymethyl-7,8-dihydropterin diphosphate. ATP + 6-(Hydroxymethyl)-7,8-dihydropterin <=> AMP + 6-Hydroxymethyl-7,8-dihydropterin diphosphate (R03503, EC 2.7.6.3). Catalysed by 2-amino-4-hydroxy-6-hydroxymethyldihydropteridine diphosphokinase: folK (G7Y31_01975).
6. From the product of step 4: 6-(Hydroxymethyl)-7,8-dihydropterin => Dihydropteroate. 6-(Hydroxymethyl)-7,8-dihydropterin + 4-Aminobenzoate <=> Dihydropteroate + H2O (R03066, EC 2.5.1.15). Catalysed by dihydropteroate synthase: folP (G7Y31_01965).
7. From the product of step 5: 6-Hydroxymethyl-7,8-dihydropterin diphosphate => Dihydropteroate. 6-Hydroxymethyl-7,8-dihydropterin diphosphate + 4-Aminobenzoate <=> Diphosphate + Dihydropteroate (R03067, EC 2.5.1.15). Catalysed by dihydropteroate synthase: folP.
8. Dihydropteroate => Dihydrofolate. ATP + Dihydropteroate + L-Glutamate <=> ADP + Orthophosphate + Dihydrofolate (R02237, EC 6.3.2.12, 6.3.2.17). Catalysed by dihydrofolate synthase / folylpolyglutamate synthase: G7Y31_08920.
9. Dihydrofolate <=> Tetrahydrofolate. Tetrahydrofolate + NAD+ <=> Dihydrofolate + NADH + H+ (R00936, EC 1.5.1.3). Catalysed by dihydrofolate reductase: G7Y31_03480. Alternatively: Tetrahydrofolate + NADP+ <=> Dihydrofolate + NADPH + H+ (R00939, EC 1.5.1.3). Catalysed by dihydrofolate reductase: G7Y31_03480.

De novo pyrimidine biosynthesis, glutamine (+ PRPP) => UMP (module M00051, partly present):
1. L-Glutamine => Carbamoyl phosphate. 2 ATP + L-Glutamine + HCO3- + H2O <=> 2 ADP + Orthophosphate + L-Glutamate + Carbamoyl phosphate (R00575, EC 6.3.5.5). Catalysed by carbamoyl-phosphate synthase large subunit: carB (G7Y31_06255); carbamoyl-phosphate synthase small subunit: carA (G7Y31_06260).
2. Carbamoyl phosphate => N-Carbamoyl-L-aspartate. Carbamoyl phosphate + L-Aspartate <=> Orthophosphate + N-Carbamoyl-L-aspartate (R01397, EC 2.1.3.2). Catalysed by aspartate carbamoyltransferase catalytic subunit: G7Y31_06270.
3. N-Carbamoyl-L-aspartate => (S)-Dihydroorotate. (S)-Dihydroorotate + H2O <=> N-Carbamoyl-L-aspartate (R01993, EC 3.5.2.3). Catalysed by dihydroorotase: G7Y31_06265.
4. (S)-Dihydroorotate => Orotate. (S)-Dihydroorotate + Quinone <=> Orotate + Hydroquinone (R01868, EC 1.3.5.2). Catalysed by dihydroorotate dehydrogenase: G7Y31_05930.
5. Orotate + 5-Phospho-alpha-D-ribose 1-diphosphate => Orotidine 5'-phosphate. Orotidine 5'-phosphate + Diphosphate <=> Orotate + 5-Phospho-alpha-D-ribose 1-diphosphate (R01870, EC 2.4.2.10). Catalysed by orotate phosphoribosyltransferase: G7Y31_10675.
6. Orotidine 5'-phosphate => UMP. Orotidine 5'-phosphate <=> UMP + CO2 (R00965, EC 4.1.1.23). Catalysed by orotidine-5'-phosphate decarboxylase: pyrF (G7Y31_06250).

Menaquinone biosynthesis, chorismate (+ polyprenyl-PP) => menaquinol (module M00116, partly present):
1. Chorismate <=> Isochorismate. Reaction R01717. No gene is listed for this step.
2. Isochorismate => 2-Succinyl-5-enolpyruvyl-6-hydroxy-3-cyclohexene-1-carboxylate. Isochorismate + 2-Oxoglutarate <=> 2-Succinyl-5-enolpyruvyl-6-hydroxy-3-cyclohexene-1-carboxylate + CO2 (R08165, EC 2.2.1.9). Catalysed by 2-succinyl-5-enolpyruvyl-6-hydroxy-3-cyclohexene-1-carboxylate synthase: G7Y31_01615.
3. 2-Succinyl-5-enolpyruvyl-6-hydroxy-3-cyclohexene-1-carboxylate => (1R,6R)-6-Hydroxy-2-succinylcyclohexa-2,4-diene-1-carboxylate. Reaction R08166. No gene is listed for this step.
4. (1R,6R)-6-Hydroxy-2-succinylcyclohexa-2,4-diene-1-carboxylate => 2-Succinylbenzoate. 2-Succinylbenzoate + H2O <=> (1R,6R)-6-Hydroxy-2-succinylcyclohexa-2,4-diene-1-carboxylate (R04031, EC 4.2.1.113). Catalysed by o-succinylbenzoate synthase: G7Y31_01605.
5. 2-Succinylbenzoate => 2-Succinylbenzoyl-CoA. ATP + 2-Succinylbenzoate + CoA <=> AMP + Diphosphate + 2-Succinylbenzoyl-CoA (R04030, EC 6.2.1.26). Catalysed by o-succinylbenzoate---CoA ligase: G7Y31_01585.
6. 2-Succinylbenzoyl-CoA => 1,4-Dihydroxy-2-naphthoyl-CoA. 2-Succinylbenzoyl-CoA <=> 1,4-Dihydroxy-2-naphthoyl-CoA + H2O (R07263, EC 4.1.3.36). Catalysed by naphthoate synthase: G7Y31_01595.
7. 1,4-Dihydroxy-2-naphthoyl-CoA => 1,4-Dihydroxy-2-naphthoate. Reaction R07262. No gene is listed for this step.
8. 1,4-Dihydroxy-2-naphthoate + all-trans-Polyprenyl diphosphate => Demethylmenaquinol. all-trans-Polyprenyl diphosphate + 1,4-Dihydroxy-2-naphthoate <=> Demethylmenaquinol + Diphosphate + CO2 (R10757, EC 2.5.1.74). Catalysed by 1,4-dihydroxy-2-naphthoate polyprenyltransferase: G7Y31_01555.
9. Demethylmenaquinol => Menaquinol. Demethylmenaquinol + S-Adenosyl-L-methionine <=> Menaquinol + S-Adenosyl-L-homocysteine (R09736, EC 2.1.1.163). Catalysed by demethylmenaquinone methyltransferase / 2-methoxy-6-polyprenyl-1,4-benzoquinol methylase: G7Y31_01630.

Pyrimidine ribonucleotide biosynthesis, UMP => UDP/UTP,CDP/CTP (module M00052, partly present):
1. UMP <=> UDP. ATP + UMP <=> ADP + UDP (R00158, EC 2.7.4.22). Catalysed by uridylate kinase: G7Y31_07520.
2. UDP <=> UTP. ATP + UDP <=> ADP + UTP (R00156, EC 2.7.4.6). Catalysed by nucleoside-diphosphate kinase: ndk.
3. UTP => CTP. Reaction R00571 or R00573. No gene is listed for this step.
4. CTP <=> CDP. ATP + CDP <=> ADP + CTP (R00570, EC 2.7.4.6). Catalysed by nucleoside-diphosphate kinase: ndk.

Pantothenate biosynthesis, valine/L-aspartate => pantothenate (module M00119, partly present):
1. L-Valine <=> 3-Methyl-2-oxobutanoic acid. L-Valine + 2-Oxoglutarate <=> 3-Methyl-2-oxobutanoic acid + L-Glutamate (R01214, EC 2.6.1.42). Catalysed by branched-chain amino acid aminotransferase: G7Y31_08195.
2. 3-Methyl-2-oxobutanoic acid => 2-Dehydropantoate. Reaction R01226. No gene is listed for this step.
3. 2-Dehydropantoate => (R)-Pantoate. (R)-Pantoate + NADP+ <=> 2-Dehydropantoate + NADPH + H+ (R02472, EC 1.1.1.169). Catalysed by 2-dehydropantoate 2-reductase: G7Y31_08265.
4. New starting compound: L-Aspartate => beta-Alanine. Reaction R00489. No gene is listed for this step.
5. (R)-Pantoate + beta-Alanine => Pantothenate. ATP + (R)-Pantoate + beta-Alanine <=> AMP + Diphosphate + Pantothenate (R02473, EC 6.3.2.1). Catalysed by pantoate--beta-alanine ligase: G7Y31_01995.

Further reactions:
- Uroporphyrinogen III => Precorrin 2. 2 S-Adenosyl-L-methionine + Uroporphyrinogen III <=> 2 S-Adenosyl-L-homocysteine + Precorrin 2 (R03194, EC 2.1.1.107). Catalysed by uroporphyrin-III C-methyltransferase: cobA (G7Y31_02960); uroporphyrinogen III methyltransferase / synthase: G7Y31_01445.
- Precorrin 3A => Precorrin 3B. Precorrin 3A + Oxygen + NADH + H+ <=> Precorrin 3B + NAD+ + H2O (R05217, EC 1.14.13.83). Catalysed by precorrin-3B synthase: G7Y31_05795.
- 3-Ketoglutaryl-[acp] methyl ester => 3-Hydroxyglutaryl-[acp] methyl ester. 3-Ketoglutaryl-[acp] methyl ester + NADPH + H+ <=> 3-Hydroxyglutaryl-[acp] methyl ester + NADP+ (R10116, EC 1.1.1.100). Catalysed by 3-oxoacyl-[acyl-carrier protein] reductase: G7Y31_10260.
- 3-Ketopimeloyl-[acp] methyl ester => 3-Hydroxypimeloyl-[acp] methyl ester. 3-Ketopimeloyl-[acp] methyl ester + NADPH + H+ <=> 3-Hydroxypimeloyl-[acp] methyl ester + NADP+ (R10120, EC 1.1.1.100). Catalysed by 3-oxoacyl-[acyl-carrier protein] reductase: G7Y31_10260.
- Thiamin monophosphate => Thiamin diphosphate. ATP + Thiamin monophosphate <=> ADP + Thiamin diphosphate (R00617, EC 2.7.4.16). Catalysed by thiamine-monophosphate kinase: G7Y31_05225.
- 2-Methoxy-6-all-trans-polyprenyl-1,4-benzoquinol => 5-Methoxy-2-methyl-3-(all-trans-polyprenyl)benzene-1,4-diol. S-Adenosyl-L-methionine + 2-Methoxy-6-all-trans-polyprenyl-1,4-benzoquinol <=> S-Adenosyl-L-homocysteine + 5-Methoxy-2-methyl-3-(all-trans-polyprenyl)benzene-1,4-diol (R09737, EC 2.1.1.201). Catalysed by demethylmenaquinone methyltransferase / 2-methoxy-6-polyprenyl-1,4-benzoquinol methylase: G7Y31_01630.
- Dimethylbenzimidazole => N1-(5-Phospho-alpha-D-ribosyl)-5,6-dimethylbenzimidazole. Nicotinate D-ribonucleotide + Dimethylbenzimidazole <=> Nicotinate + N1-(5-Phospho-alpha-D-ribosyl)-5,6-dimethylbenzimidazole + H+ (R04148, EC 2.4.2.21). Catalysed by nicotinate-nucleotide--dimethylbenzimidazole phosphoribosyltransferase: G7Y31_08190.
- N1-(5-Phospho-alpha-D-ribosyl)-5,6-dimethylbenzimidazole => alpha-Ribazole. N1-(5-Phospho-alpha-D-ribosyl)-5,6-dimethylbenzimidazole + H2O <=> alpha-Ribazole + Orthophosphate (R04594, EC 3.1.3.73). Catalysed by ribonuclease H / adenosylcobalamin/alpha-ribazole phosphatase: G7Y31_08330.
- Nicotinate D-ribonucleotide => Deamino-NAD+. ATP + Nicotinate D-ribonucleotide <=> Diphosphate + Deamino-NAD+ (R03005, EC 2.7.7.18). Catalysed by nicotinate-nucleotide adenylyltransferase: G7Y31_08840.
- Deamino-NAD+ => NAD+. ATP + Deamino-NAD+ + Ammonia <=> AMP + Diphosphate + NAD+ (R00189, EC 6.3.1.5). Catalysed by NAD+ synthase: nadE (G7Y31_10000).
- D-Fructose 6-phosphate => D-Mannose 6-phosphate. D-Mannose 6-phosphate <=> D-Fructose 6-phosphate (R00772, EC 5.3.1.8). Catalysed by mannose-6-phosphate isomerase: manA (G7Y31_02970).
- D-Mannose 1-phosphate => GDP-mannose. GTP + D-Mannose 1-phosphate <=> Diphosphate + GDP-mannose (R00885, EC 2.7.7.13). Catalysed by mannose-1-phosphate guanylyltransferase: G7Y31_02905.
- D-Glucose 1-phosphate => UDP-glucose. UTP + D-Glucose 1-phosphate <=> Diphosphate + UDP-glucose (R00289, EC 2.7.7.9). Catalysed by UTP--glucose-1-phosphate uridylyltransferase: G7Y31_03650.
- UDP-glucose => UDP-glucuronate. UDP-glucose + H2O + 2 NAD+ <=> UDP-glucuronate + 2 NADH + 2 H+ (R00286, EC 1.1.1.22). Catalysed by UDPglucose 6-dehydrogenase: G7Y31_10820.
- 2-Oxo-3-hydroxy-4-phosphobutanoate <=> O-Phospho-4-hydroxy-L-threonine. O-Phospho-4-hydroxy-L-threonine + 2-Oxoglutarate <=> 2-Oxo-3-hydroxy-4-phosphobutanoate + L-Glutamate (R05085, EC 2.6.1.52). Catalysed by phosphoserine aminotransferase: G7Y31_03415.
- Dethiobiotin => Biotin. Dethiobiotin + Sulfur donor + 2 S-Adenosyl-L-methionine + 2 e- + 2 H+ <=> Biotin + 2 L-Methionine + 2 5'-Deoxyadenosine (R01078, EC 2.8.1.6). Catalysed by biotin synthase: bioB (G7Y31_00360).
- GTP => (8S)-3',8-Cyclo-7,8-dihydroguanosine 5'-triphosphate. GTP + S-Adenosyl-L-methionine + Reduced acceptor <=> (8S)-3',8-Cyclo-7,8-dihydroguanosine 5'-triphosphate + 5'-Deoxyadenosine + L-Methionine + Acceptor (R09394, EC 4.1.99.22). Catalysed by GTP 3',8-cyclase: moaA (G7Y31_04680).
- (8S)-3',8-Cyclo-7,8-dihydroguanosine 5'-triphosphate => Precursor Z. (8S)-3',8-Cyclo-7,8-dihydroguanosine 5'-triphosphate + H2O <=> Precursor Z + Diphosphate (R11372, EC 4.6.1.17). Catalysed by cyclic pyranopterin monophosphate synthase: moaC (G7Y31_04670).
- Adenylated molybdopterin => Molybdoenzyme molybdenum cofactor. Adenylated molybdopterin + Molybdate <=> Molybdoenzyme molybdenum cofactor + AMP + H2O (R09735, EC 2.10.1.1). Catalysed by molybdopterin molybdotransferase: G7Y31_00610, G7Y31_03655, G7Y31_04675.
- D-Ribose 5-phosphate + D-Glyceraldehyde 3-phosphate + L-Glutamine => Pyridoxal phosphate. D-Ribose 5-phosphate + D-Glyceraldehyde 3-phosphate + L-Glutamine <=> Pyridoxal phosphate + L-Glutamate + 3 H2O + Orthophosphate (R10089, EC 4.3.3.6). Catalysed by pyridoxal 5'-phosphate synthase pdxS subunit: pdxS (G7Y31_09415); pyridoxal 5'-phosphate synthase pdxT subunit: pdxT (G7Y31_09410).
- Chorismate => 4-Amino-4-deoxychorismate. Chorismate + L-Glutamine <=> 4-Amino-4-deoxychorismate + L-Glutamate (R01716, EC 2.6.1.85). Catalysed by para-aminobenzoate synthetase: G7Y31_04075.
- 4-Amino-4-deoxychorismate => 4-Aminobenzoate. 4-Amino-4-deoxychorismate <=> 4-Aminobenzoate + Pyruvate (R05553, EC 4.1.3.38). Catalysed by 4-amino-4-deoxychorismate lyase: G7Y31_10215.
- Heme => Heme O. Heme + H2O + trans,trans-Farnesyl diphosphate <=> Heme O + Diphosphate (R07411, EC 2.5.1.141). Catalysed by heme o synthase: G7Y31_06105.
- GTP => 7,8-Dihydroneopterin 3'-triphosphate. GTP + H2O <=> 7,8-Dihydroneopterin 3'-triphosphate + Formate (R00424, EC 3.5.4.16). Catalysed by GTP cyclohydrolase IA: folE (G7Y31_01960).
- NAD+ => NADP+. ATP + NAD+ <=> ADP + NADP+ (R00104, EC 2.7.1.23). Catalysed by NAD+ kinase: G7Y31_05525.
- Dihydrofolate <=> Folate. Dihydrofolate + NAD+ <=> Folate + NADH + H+ (R02235, EC 1.5.1.3). Catalysed by dihydrofolate reductase: G7Y31_03480.
- Folate => Tetrahydrofolate. Tetrahydrofolate + 2 NAD+ <=> Folate + 2 NADH + 2 H+ (R00937, EC 1.5.1.3). Catalysed by dihydrofolate reductase: G7Y31_03480.
- Tetrahydrofolate <=> THF-L-glutamate. ATP + Tetrahydrofolate + L-Glutamate <=> ADP + Orthophosphate + THF-L-glutamate (R00942, EC 6.3.2.17). Catalysed by dihydrofolate synthase / folylpolyglutamate synthase: G7Y31_08920.
- Folate => Tetrahydrofolate. Tetrahydrofolate + 2 NADP+ <=> Folate + 2 NADPH + 2 H+ (R00940, EC 1.5.1.3). Catalysed by dihydrofolate reductase: G7Y31_03480.
- Dihydrofolate <=> Folate. Dihydrofolate + NADP+ <=> Folate + NADPH + H+ (R02236, EC 1.5.1.3). Catalysed by dihydrofolate reductase: G7Y31_03480.
- 5-(2-Hydroxyethyl)-4-methylthiazole => 4-Methyl-5-(2-phosphooxyethyl)thiazole. ATP + 5-(2-Hydroxyethyl)-4-methylthiazole <=> ADP + 4-Methyl-5-(2-phosphooxyethyl)thiazole (R04448, EC 2.7.1.50). Catalysed by hydroxyethylthiazole kinase: thiM (G7Y31_05730).
- Enzyme N6-(dihydrolipoyl)lysine <=> Enzyme N6-(lipoyl)lysine. Enzyme N6-(dihydrolipoyl)lysine + NAD+ <=> Enzyme N6-(lipoyl)lysine + NADH + H+ (R07618, EC 1.8.1.4). Catalysed by dihydrolipoyl dehydrogenase: lpdA (G7Y31_01245).
- Pyridoxal <=> Pyridoxal phosphate. ATP + Pyridoxal <=> ADP + Pyridoxal phosphate (R00174, EC 2.7.1.35). Catalysed by pyridoxine kinase: pdxY (G7Y31_08630).
- L-Methionine => S-Adenosyl-L-methionine. Orthophosphate + Diphosphate + S-Adenosyl-L-methionine <=> ATP + L-Methionine + H2O (R00177, EC 2.5.1.6). Catalysed by S-adenosylmethionine synthetase: G7Y31_06225.
- Nicotinamide => Nicotinate. Nicotinamide + H2O <=> Nicotinate + Ammonia (R01268, EC 3.5.1.19). Catalysed by nicotinamidase/pyrazinamidase: G7Y31_09810.
- Nicotinate => Nicotinate D-ribonucleotide. Nicotinate D-ribonucleotide + Diphosphate + ADP + Orthophosphate <=> Nicotinate + 5-Phospho-alpha-D-ribose 1-diphosphate + ATP + H2O + H+ (R01724, EC 6.3.4.21). Catalysed by nicotinate phosphoribosyltransferase: G7Y31_09945.
- Pyridoxine <=> Pyridoxine phosphate. ATP + Pyridoxine <=> ADP + Pyridoxine phosphate (R01909, EC 2.7.1.35). Catalysed by pyridoxine kinase: pdxY.
- L-Cysteine => [Enzyme]-S-sulfanylcysteine. [Enzyme]-cysteine + L-Cysteine <=> [Enzyme]-S-sulfanylcysteine + L-Alanine (R07460, EC 2.8.1.7). Catalysed by cysteine desulfurase: G7Y31_04850.
- 7,8-Dihydrobiopterin => Tetrahydrobiopterin. Tetrahydrobiopterin + NADP+ <=> 7,8-Dihydrobiopterin + NADPH + H+ (R11765, EC 1.5.1.3). Catalysed by dihydrofolate reductase: G7Y31_03480.
- THF-polyglutamate <=> THF-polyglutamate. ATP + THF-polyglutamate(n) + L-Glutamate <=> ADP + Orthophosphate + THF-polyglutamate(n+1) (R04241, EC 6.3.2.17). Catalysed by dihydrofolate synthase / folylpolyglutamate synthase: G7Y31_08920.

Modules complete in this genome:
- Adenine ribonucleotide biosynthesis, IMP => ADP,ATP (M00049)
- C1-unit interconversion, prokaryotes (M00140)
- Coenzyme A biosynthesis, pantothenate => CoA (M00120)
- Lipoic acid biosynthesis, plants and bacteria, octanoyl-ACP => dihydrolipoyl-E2/H (M00881)
- Heme biosynthesis, bacteria, glutamyl-tRNA => coproporphyrin III => heme (M00926)
- Pyridoxal phosphate biosynthesis, R5P + glyceraldehyde-3P + glutamine => pyridoxal-P (M00916)
